AGORA2 Mycobacterium abscessus 5S 0921: Exchange/demand reaction
Organism: Mycobacterium abscessus 5S 0921
145 reactions and 110 genes.
Reactions are grouped by the subsystem they have in other AGORA2 strains.

1. Demand for ATP, Cytosolic (DM_atp_c_)
   ATP + H2O → ADP + H+ + phosphate  (cytoplasm)
   MetaNetX MNXR892

2. DNA replication (dreplication)
   → DNA replication  (cytoplasm)
   Genes: HK06_RS09145 and unknown gene and HK06_RS00625 and (HK06_RS14355 or HK06_RS08105) and HK06_RS18655 and HK06_RS00555 and unknown gene and HK06_RS13800 and (HK06_RS24705 or HK06_RS03085) and HK06_RS16100 and HK06_RS24475 and HK06_RS00610 and HK06_RS21905 and HK06_RS23770 and HK06_RS16105 and HK06_RS19025 and unknown genes and (HK06_RS19390 or HK06_RS11320 or HK06_RS00915) and HK06_RS23780 and HK06_RS00630 and unknown gene and HK06_RS08665

3. Protein biosynthesis (pbiosynthesis)
   → Protein biosynthesis  (cytoplasm)
   Genes: HK06_RS00925 and unknown gene and HK06_RS06015 and HK06_RS19165 and HK06_RS00795 and unknown gene and HK06_RS19140 and HK06_RS06070 and HK06_RS19020 and HK06_RS09455 and HK06_RS05990 and HK06_RS13490 and HK06_RS06020 and HK06_RS05995 and HK06_RS06125 and unknown gene and HK06_RS14320 and HK06_RS05715 and HK06_RS05850 and HK06_RS06120 and unknown gene and HK06_RS09875 and HK06_RS09230 and HK06_RS06005 and HK06_RS09250 and HK06_RS06130 and HK06_RS06230 and (HK06_RS24370 or HK06_RS06075) and HK06_RS06110 and HK06_RS25200 and HK06_RS00635 and HK06_RS06255 and (HK06_RS24360 or HK06_RS08970) and HK06_RS06035 and HK06_RS08875 and HK06_RS06000 and HK06_RS16170 and HK06_RS06010 and HK06_RS16320 and HK06_RS0126115 and HK06_RS06240 and HK06_RS05640 and HK06_RS21805 and HK06_RS20115 and HK06_RS23510 and (HK06_RS24350 or HK06_RS20075) and HK06_RS06025 and HK06_RS06040 and HK06_RS13525 and HK06_RS06655 and HK06_RS19135 and HK06_RS06245 and HK06_RS13610 and HK06_RS16325 and HK06_RS13360 and HK06_RS08725 and HK06_RS23375 and (HK06_RS13810 or HK06_RS14990) and (HK06_RS24375 or HK06_RS00920) and HK06_RS06030 and HK06_RS06115 and HK06_RS06340 and HK06_RS06060 and (HK06_RS08685 or HK06_RS01820) and (HK06_RS24365 or HK06_RS05600) and HK06_RS16265 and unknown gene and HK06_RS08680 and HK06_RS21620 and HK06_RS05720 and HK06_RS06065 and HK06_RS06235 and HK06_RS16270 and HK06_RS05845 and HK06_RS06105 and HK06_RS00910 and HK06_RS23620

4. RNA transcription (rtranscription)
   → RNA transcription  (cytoplasm)
   Genes: HK06_RS27345 and HK06_RS0126015 and unknown genes and HK06_RS09760 and HK06_RS09090 and HK06_RS05755 and unknown gene and HK06_RS05760 and HK06_RS06250 and HK06_RS00745 and HK06_RS10360

Boundary reactions, cytoplasm, leaves the system: 4-Hydroxy-benzyl alcohol; 5-deoxyribose; S-Adenosyl-4-methylthio-2-oxobutanoate; Sodium; Biotin; 5-Deoxyadenosine; teichuronic acid (GlcA + GalNac, 45 repeating unit); [ThiS protein].

Boundary reactions, extracellular, both ways: 1,2-Diacyl-sn-glycerol (dioctadecanoyl, n-C18:0); 4-Aminobutanoate; 5-Aminosalicylic Acid (Mesalamine); L-cysteate(1-); Acetate; N-Acetyl-5-Aminosalicylic Acid; N-Acetylisoniazid; Adenosine; Adenosylcobalamin; D-alanine; L-alanine; L-alanyl-L-aspartate; L-alanyl-L-glutamine; L-alanyl-L-glutamate; L-alanylglycine; L-alanyl-L-histidine; L-alanyl-L-leucine; L-alanyl-L-threonine; Allantoin; L-arabinose; L-arginine; butanesulfonate; benzoate; Benzamide; calcium(2+); Cob(I)alamin; Cob(II)alamin; Cadmium; L-cysteinylglycine; Citrate; Chloride; Carbon dioxide; Co2+; cytosine; Cu2+; Cytidine; 2-deoxyadenosine; Deoxycytidine; Gemcitabine; 2,2-Difluorodeoxyuridine; Deoxyguanosine; 2,3-dihydroxicinnamic acid; Deoxyinosine; Deoxyuridine; Ethanolamine; ethanesulfonate; Fe2+; Fe3+; glycolaldehyde; D-glucose; L-glutamine; Glycine; Glycyl-L-asparagine; Glycyl-L-aspartate; glycine betaine; Glycerol; Gly-Cys; Glycyl-L-glutamine; Glycyl-L-glutamate; Glycylleucine; Glycyl-L-methionine; Glycylphenylalanine; Glycylproline; Glycyl-L-tyrosine; Guanosine; proton; Water; hexanesulfonate; Hg2+; L-histidine; Hypoxanthine; L-isoleucine; Inosine; Isethionic acid; Isoniazid; potassium; L-leucine; L-lysine; Maltose; Maltohexaose; maltotriose; D-Mannose; D-Methionine; L-methionine; L-methionyl-L-alanine; L-methionine-R-sulfoxide; L-Methionine Sulfoxide; magnesium; Mn2+; 3-(n-Morpholino)Propanesulfonic Acid; Menaquinone 8; methanesulfonate; Sodium; Nicotinate; Ammonium; nickel; NMN; Nitrite; Nitrate; O2; Ornithine; oxalate(2-); Lead; L-phenylalanine; Protoheme; hydrogenphosphate; Pimelate; (R)-Pantothenate; Diphosphate; L-proline; R406; R788 (Fostamatinib); D-serine; L-serine; sulfate; Spermidine; Succinate; sulfoacetate; Taurine; Thiamin; Thymidine; L-tryptophan; thiosulfate(2-); L-tyrosine; uracil; Uridine; L-valine; Xanthine; Zinc.

Boundary reactions, cytoplasm, both ways: Produced biomass; Peptidoglycan polymer (n-1 subunits); Sulfur; Thiocarboxy-[ThiS protein].